One subsystem of bin32.mdl (vicru93/Community-scale-metabolic-modelling-in-AD), a genome-scale metabolic model of an organism or community that the file does not name: 26 reactions and 26 genes.
The model file names no subsystems; reactions are grouped by the subsystem or pathway that their identifiers have in BiGG, VMH, KEGG or MetaCyc, so a group may be only a fragment of its pathway.

- H2O [cytosol] + ATP [cytosol] + Pb [cytosol] → ADP [cytosol] + Phosphate [cytosol] + H+ [cytosol] + Pb [extracellular space]. Lead (Pb+2) ABC transporter, encoded by bin32_IDBA_re-assembly_contigs.fa_assembly.RAST.CDS.976.
- PPi [cytosol] + H+ [cytosol] → PPi [extracellular space] + H+ [extracellular space]. phosphate ABC transporter permease protein, encoded by bin32_IDBA_re-assembly_contigs.fa_assembly.RAST.CDS.651 and bin32_IDBA_re-assembly_contigs.fa_assembly.RAST.CDS.651_mRNA.
- H2O [cytosol] + ATP [cytosol] + Cu2+ [extracellular space] → ADP [cytosol] + Phosphate [cytosol] + Cu2+ [cytosol] + H+ [cytosol]. Copper transport via ABC system, encoded by bin32_IDBA_re-assembly_contigs.fa_assembly.RAST.CDS.976.
- H2O [cytosol] + ATP [cytosol] + Phosphate [extracellular space] → ADP [cytosol] + 2 Phosphate [cytosol] + H+ [cytosol]. phosphate-transporting ATPase (EC 3.6.3.27, 7.3.2.1), encoded by bin32_IDBA_re-assembly_contigs.fa_assembly.RAST.CDS.816 and bin32_IDBA_re-assembly_contigs.fa_assembly.RAST.CDS.816_mRNA.
- H2O [cytosol] + ATP [cytosol] + Maltose [extracellular space] → ADP [cytosol] + Phosphate [cytosol] + H+ [cytosol] + Maltose [cytosol]. Maltose-ABC transport (EC 3.6.3.19, 3.6.3.18), encoded by bin32_IDBA_re-assembly_contigs.fa_assembly.RAST.CDS.819 and bin32_IDBA_re-assembly_contigs.fa_assembly.RAST.CDS.819_mRNA.
- H+ [extracellular space] + K+ [extracellular space] + Cd2+ [cytosol] ⇌ H+ [cytosol] + K+ [cytosol] + Cd2+ [extracellular space]. cadminum transport out via antiport, encoded by bin32_IDBA_re-assembly_contigs.fa_assembly.RAST.CDS.650_mRNA and bin32_IDBA_re-assembly_contigs.fa_assembly.RAST.CDS.1120 and bin32_IDBA_re-assembly_contigs.fa_assembly.RAST.CDS.650 and bin32_IDBA_re-assembly_contigs.fa_assembly.RAST.CDS.1120_mRNA.
- Sulfate [extracellular space] + H+ [extracellular space] ⇌ Sulfate [cytosol] + H+ [cytosol]. sulfate transport in via proton symport (EC 2.A.53.-.-), encoded by bin32_IDBA_re-assembly_contigs.fa_assembly.RAST.CDS.1146_mRNA and bin32_IDBA_re-assembly_contigs.fa_assembly.RAST.CDS.1146.
- H2O [cytosol] + ATP [cytosol] + Vitamin B12 [extracellular space] → ADP [cytosol] + Phosphate [cytosol] + H+ [cytosol] + Vitamin B12 [cytosol]. Vitamin ABC transport, encoded by bin32_IDBA_re-assembly_contigs.fa_assembly.RAST.CDS.1511 and bin32_IDBA_re-assembly_contigs.fa_assembly.RAST.CDS.469 and bin32_IDBA_re-assembly_contigs.fa_assembly.RAST.CDS.468.
- Formate [cytosol] + Oxalate [extracellular space] ⇌ Formate [extracellular space] + Oxalate [cytosol]. TRANS-RXN-213.ce, encoded by bin32_IDBA_re-assembly_contigs.fa_assembly.RAST.CDS.996_mRNA and bin32_IDBA_re-assembly_contigs.fa_assembly.RAST.CDS.996.
- Co2+ [cytosol] ⇌ Co2+ [extracellular space]. cobalt (Co+2) transport via diffusion (extracellular to periplasm), encoded by bin32_IDBA_re-assembly_contigs.fa_assembly.RAST.CDS.1715 and bin32_IDBA_re-assembly_contigs.fa_assembly.RAST.CDS.1715_mRNA.
- H+ [extracellular space] + Tetrathionate [extracellular space] ⇌ H+ [cytosol] + Tetrathionate [cytosol]. Tetrathionate transport in via proton symport, no gene assigned.
- n-Butanol [cytosol] ⇌ n-Butanol [extracellular space]. TrnRxn_cpd03662, no gene assigned.
- H2 [cytosol] ⇌ H2 [extracellular space]. hydrogen transport via diffusion (extracellular to periplasm), no gene assigned.
- H+ [extracellular space] + D-Lactate [extracellular space] ⇌ H+ [cytosol] + D-Lactate [cytosol]. D-lactate transport via proton symport (periplasm), no gene assigned.
- AMP [extracellular space] + H+ [extracellular space] → AMP [cytosol] + H+ [cytosol]. AMP transport in/out via proton symport, no gene assigned.
- NAD [cytosol] + 2 Na+ [extracellular space] + Ubiquinol-8 [cytosol] → NADH [cytosol] + H+ [cytosol] + 2 Na+ [cytosol] + Ubiquinone-8 [cytosol]. NADH-Ubiquinone Oxidoreductase (Na+ translocating), no gene assigned.
- H+ [extracellular space] + Riboflavin [extracellular space] → H+ [cytosol] + Riboflavin [cytosol]. riboflavin transport in via proton symport, no gene assigned.
- L-Tryptophan [extracellular space] + H+ [extracellular space] → L-Tryptophan [cytosol] + H+ [cytosol]. L-tryptophan transport in via proton symport (EC 2.A.3.1.-), no gene assigned.
- Mn2+ [extracellular space] + H+ [extracellular space] → Mn2+ [cytosol] + H+ [cytosol]. manganese transport in via proton symport (EC 2.A.55.-.-), no gene assigned.
- H+ [extracellular space] + Folate [extracellular space] → H+ [cytosol] + Folate [cytosol]. folate transport via proton simport, no gene assigned.
- H+ [extracellular space] + GMP [extracellular space] → H+ [cytosol] + GMP [cytosol]. GMP transport via proton symport, no gene assigned.
- Zn2+ [cytosol] + H+ [extracellular space] + K+ [extracellular space] ⇌ Zn2+ [extracellular space] + H+ [cytosol] + K+ [cytosol]. ZN2t4, encoded by bin32_IDBA_re-assembly_contigs.fa_assembly.RAST.CDS.650_mRNA and bin32_IDBA_re-assembly_contigs.fa_assembly.RAST.CDS.1120 and bin32_IDBA_re-assembly_contigs.fa_assembly.RAST.CDS.650 and bin32_IDBA_re-assembly_contigs.fa_assembly.RAST.CDS.1120_mRNA.
- Zn2+ [extracellular space] + H+ [extracellular space] → Zn2+ [cytosol] + H+ [cytosol]. Zn2+:proton symport, encoded by bin32_IDBA_re-assembly_contigs.fa_assembly.RAST.CDS.1035 and bin32_IDBA_re-assembly_contigs.fa_assembly.RAST.CDS.1035_mRNA.
- 0.5 O2 [cytosol] + 4 H+ [cytosol] + cytochrome-bd-red [cytosol] → H2O [cytosol] + 2 H+ [extracellular space] + cytochrome-bd-ox [cytosol]. cytochrome-bd oxidase (2 protons translocated), encoded by bin32_IDBA_re-assembly_contigs.fa_assembly.RAST.CDS.511 and bin32_IDBA_re-assembly_contigs.fa_assembly.RAST.CDS.512 and bin32_IDBA_re-assembly_contigs.fa_assembly.RAST.CDS.512_mRNA and bin32_IDBA_re-assembly_contigs.fa_assembly.RAST.CDS.511_mRNA.
- Ubiquinol-8 [cytosol] + cytochrome-bd-ox [cytosol] → 2 H+ [extracellular space] + Ubiquinone-8 [cytosol] + cytochrome-bd-red [cytosol]. cytochrome-bd reductase (ubiquinol: 2 protons), encoded by bin32_IDBA_re-assembly_contigs.fa_assembly.RAST.CDS.511 and bin32_IDBA_re-assembly_contigs.fa_assembly.RAST.CDS.512 and bin32_IDBA_re-assembly_contigs.fa_assembly.RAST.CDS.512_mRNA and bin32_IDBA_re-assembly_contigs.fa_assembly.RAST.CDS.511_mRNA.
- Menaquinol 8 [cytosol] + cytochrome-bd-ox [cytosol] → 2 H+ [extracellular space] + Menaquinone 8 [cytosol] + cytochrome-bd-red [cytosol]. cytochrome-bd reductase (menaquinol: 2 protons), encoded by bin32_IDBA_re-assembly_contigs.fa_assembly.RAST.CDS.511 and bin32_IDBA_re-assembly_contigs.fa_assembly.RAST.CDS.512 and bin32_IDBA_re-assembly_contigs.fa_assembly.RAST.CDS.512_mRNA and bin32_IDBA_re-assembly_contigs.fa_assembly.RAST.CDS.511_mRNA.

Subsystem: Transport